CoA synthesis in Klebsiella pneumoniae 1191100241
Subsystem of AGORA2 Klebsiella pneumoniae 1191100241, a genome-scale metabolic model of Klebsiella pneumoniae 1191100241, version 2.01. It holds 12 reactions and 14 genes.
Reactions are grouped by the subsystem they have in other AGORA2 strains.

reaction | equation | compartment | EC | gene rule | PMID
r0578: ATP:Pantothenate 4-Phosphotransferase | ATP + pantetheine <=> ADP + proton + Pantetheine 4-phosphate | cytoplasm | 2.7.1.33 | ISC_RS0111290 | -
PTPAT: Phosphopantetheine Adenylyltransferase (Ec 2.7.7.3) | ATP + proton + Pantetheine 4-phosphate => Dephospho-CoA + Diphosphate | cytoplasm | - | WP_002922501.1 or ISC_RS0112625 | -
DPCOAK: Dephospho Coenzyme A Kinase | ATP + Dephospho-CoA => ADP + Coenzyme A + proton | cytoplasm | 2.7.1.24 | ISC_RS0115080 or WP_002888649.1 | -
2DHPL: 2 dehydropantoate formaldehyde lyase 3 methyl 2 oxobutanoate forming | 2-Dehydropantoate <=> 3-methyl-2-oxobutanoate + formaldehyde | cytoplasm | - | ISC_RS0112485 | -
MOHMT: 3-methyl-2-oxobutanoate hydroxymethyltransferase | 3-methyl-2-oxobutanoate + Water + 5,10-Methylenetetrahydrofolate => 2-Dehydropantoate + 5,6,7,8-Tetrahydrofolate | cytoplasm | 2.1.2.11 | WP_002888841.1 or ISC_RS0103950 or ISC_RS0112485 | -
DPRr: 2 dehydropantoate 2 reductase | 2-Dehydropantoate + proton + Nicotinamide adenine dinucleotide phosphate - reduced <=> Nicotinamide adenine dinucleotide phosphate + (R)-Pantoate | cytoplasm | 1.1.1.169 | WP_004151586.1 or ISC_RS0124680 or WP_004151586.1 or ISC_RS0124680 | -
PANTS: pantothenate synthase | beta-alanine + ATP + (R)-Pantoate => AMP + proton + (R)-Pantothenate + Diphosphate | cytoplasm | 6.3.2.1 | ISC_RS0103955 or WP_002888835.1 | -
PNTK: Pantothenate Kinase | ATP + (R)-Pantothenate => D-4-Phosphopantothenate + ADP + proton | cytoplasm | 2.7.1.33 | ISC_RS0111290 or ISC_RS0111290 | -
PPNCL3: Phosphopantothenate-Cysteine Ligase | D-4-Phosphopantothenate + ATP + L-cysteine => N-((R)-4-Phosphopantothenoyl)-L-cysteine + AMP + proton + Diphosphate | cytoplasm | 6.3.2.-, 6.3.2.5 | - | -
PPCDC: Phosphopantothenoylcysteine Decarboxylase | N-((R)-4-Phosphopantothenoyl)-L-cysteine + proton => Carbon dioxide + Pantetheine 4-phosphate | cytoplasm | 4.1.1.36 | - | -
ACPS1: acyl-carrier protein synthase | apoprotein + Coenzyme A => acyl carrier protein + proton + adenosine 3,5-bismonophosphate(4-) | cytoplasm | 2.7.8.7 | ISC_RS0124940 | -
ACPpds: [acyl-carrier-protein] phosphodiesterase | acyl carrier protein + Water => apoprotein + proton + Pantetheine 4-phosphate | cytoplasm | 3.1.4.14 | ISC_RS0117670 | -